A KEGG organism pathway
Organism: Devosia algicola (Prokaryotes > Bacteria > Alphaproteobacteria > Devosia) (part 1 of 6)
Genes are placed on KEGG's reference pathway by orthology. The organism may not use every step.

Reaction sequence 1:
1. 5-Phospho-alpha-D-ribose 1-diphosphate <=> 1-(5-Phospho-D-ribosyl)-ATP. 1-(5-Phospho-D-ribosyl)-ATP + Diphosphate <=> ATP + 5-Phospho-alpha-D-ribose 1-diphosphate (R01071, EC 2.4.2.17). Catalysed by ATP phosphoribosyltransferase: hisG (PSQ19_17860); ATP phosphoribosyltransferase regulatory subunit: PSQ19_17855.
2. 1-(5-Phospho-D-ribosyl)-ATP <=> Phosphoribosyl-AMP. 1-(5-Phospho-D-ribosyl)-ATP + H2O <=> Phosphoribosyl-AMP + Diphosphate (R04035, EC 3.6.1.31). Catalysed by phosphoribosyl-ATP pyrophosphohydrolase: PSQ19_13915.
3. Phosphoribosyl-AMP <=> 5-(5-Phospho-D-ribosylaminoformimino)-1-(5-phosphoribosyl)-imidazole-4-carboxamide. Phosphoribosyl-AMP + H2O <=> 5-(5-Phospho-D-ribosylaminoformimino)-1-(5-phosphoribosyl)-imidazole-4-carboxamide (R04037, EC 3.5.4.19). Catalysed by phosphoribosyl-AMP cyclohydrolase: hisI (PSQ19_06345).
4. 5-(5-Phospho-D-ribosylaminoformimino)-1-(5-phosphoribosyl)-imidazole-4-carboxamide <=> N-(5'-Phospho-D-1'-ribulosylformimino)-5-amino-1-(5''-phospho-D-ribosyl)-4-imidazolecarboxamide (R04640, EC 5.3.1.16). Catalysed by phosphoribosylformimino-5-aminoimidazole carboxamide ribotide isomerase: hisA (PSQ19_13900).
5. N-(5'-Phospho-D-1'-ribulosylformimino)-5-amino-1-(5''-phospho-D-ribosyl)-4-imidazolecarboxamide <=> D-erythro-1-(Imidazol-4-yl)glycerol 3-phosphate. N-(5'-Phospho-D-1'-ribulosylformimino)-5-amino-1-(5''-phospho-D-ribosyl)-4-imidazolecarboxamide + L-Glutamine <=> D-erythro-1-(Imidazol-4-yl)glycerol 3-phosphate + 1-(5'-Phosphoribosyl)-5-amino-4-imidazolecarboxamide + L-Glutamate (R04558, EC 4.3.2.10). Catalysed by imidazole glycerol-phosphate synthase subunit HisF: hisF (PSQ19_13910), PSQ19_17255; imidazole glycerol-phosphate synthase subunit HisH: hisH (PSQ19_13895), hisH (PSQ19_17245).
6. D-erythro-1-(Imidazol-4-yl)glycerol 3-phosphate <=> 3-(Imidazol-4-yl)-2-oxopropyl phosphate. D-erythro-1-(Imidazol-4-yl)glycerol 3-phosphate <=> 3-(Imidazol-4-yl)-2-oxopropyl phosphate + H2O (R03457, EC 4.2.1.19). Catalysed by imidazoleglycerol-phosphate dehydratase: hisB (PSQ19_13885).
7. 3-(Imidazol-4-yl)-2-oxopropyl phosphate <=> L-Histidinol phosphate. L-Histidinol phosphate + 2-Oxoglutarate <=> 3-(Imidazol-4-yl)-2-oxopropyl phosphate + L-Glutamate (R03243, EC 2.6.1.9). Catalysed by histidinol-phosphate aminotransferase: PSQ19_11675.
8. L-Histidinol phosphate <=> L-Histidinol. L-Histidinol phosphate + H2O <=> L-Histidinol + Orthophosphate (R03013, EC 3.1.3.15). Catalysed by histidinol-phosphatase: hisN (PSQ19_10120).
9. L-Histidinol <=> L-Histidinal. L-Histidinol + NAD+ <=> L-Histidinal + NADH + H+ (R03012, EC 1.1.1.23). Catalysed by histidinol dehydrogenase: hisD (PSQ19_17405).
10. L-Histidinal <=> L-Histidine. L-Histidinal + H2O + NAD+ <=> L-Histidine + NADH + H+ (R01163, EC 1.1.1.23). Catalysed by histidinol dehydrogenase: hisD.

Reaction sequence 2:
1. L-Aspartate <=> 4-Phospho-L-aspartate. ATP + L-Aspartate <=> ADP + 4-Phospho-L-aspartate (R00480, EC 2.7.2.4). Catalysed by aspartate kinase: PSQ19_11200, PSQ19_18990.
2. 4-Phospho-L-aspartate <=> L-Aspartate 4-semialdehyde. L-Aspartate 4-semialdehyde + Orthophosphate + NADP+ <=> 4-Phospho-L-aspartate + NADPH + H+ (R02291, EC 1.2.1.11). Catalysed by aspartate-semialdehyde dehydrogenase: PSQ19_13060.
3. L-Aspartate 4-semialdehyde <=> (2S,4S)-4-Hydroxy-2,3,4,5-tetrahydrodipicolinate. L-Aspartate 4-semialdehyde + Pyruvate <=> (2S,4S)-4-Hydroxy-2,3,4,5-tetrahydrodipicolinate + H2O (R10147, EC 4.3.3.7). Catalysed by 4-hydroxy-tetrahydrodipicolinate synthase: dapA (PSQ19_01830), PSQ19_15420, PSQ19_16225, PSQ19_17120.
4. (2S,4S)-4-Hydroxy-2,3,4,5-tetrahydrodipicolinate <=> 2,3,4,5-Tetrahydrodipicolinate. 2,3,4,5-Tetrahydrodipicolinate + NAD+ + H2O <=> (2S,4S)-4-Hydroxy-2,3,4,5-tetrahydrodipicolinate + NADH + H+ (R04198, EC 1.17.1.8). Catalysed by 4-hydroxy-tetrahydrodipicolinate reductase: dapB (PSQ19_13955). Alternatively: 2,3,4,5-Tetrahydrodipicolinate + NADP+ + H2O <=> (2S,4S)-4-Hydroxy-2,3,4,5-tetrahydrodipicolinate + NADPH + H+ (R04199, EC 1.17.1.8). Catalysed by 4-hydroxy-tetrahydrodipicolinate reductase: dapB.
5. 2,3,4,5-Tetrahydrodipicolinate <=> N-Succinyl-2-L-amino-6-oxoheptanedioate. Succinyl-CoA + 2,3,4,5-Tetrahydrodipicolinate + H2O <=> CoA + N-Succinyl-2-L-amino-6-oxoheptanedioate (R04365, EC 2.3.1.117). Catalysed by 2,3,4,5-tetrahydropyridine-2,6-dicarboxylate N-succinyltransferase: dapD (PSQ19_16810).
6. N-Succinyl-2-L-amino-6-oxoheptanedioate <=> N-Succinyl-LL-2,6-diaminoheptanedioate. N-Succinyl-LL-2,6-diaminoheptanedioate + 2-Oxoglutarate <=> N-Succinyl-2-L-amino-6-oxoheptanedioate + L-Glutamate (R04475, EC 2.6.1.17). Catalysed by acetylornithine/N-succinyldiaminopimelate aminotransferase: PSQ19_16050.
7. N-Succinyl-LL-2,6-diaminoheptanedioate <=> LL-2,6-Diaminoheptanedioate. N-Succinyl-LL-2,6-diaminoheptanedioate + H2O <=> Succinate + LL-2,6-Diaminoheptanedioate (R02734, EC 3.5.1.18). Catalysed by succinyl-diaminopimelate desuccinylase: dapE (PSQ19_16800).
8. LL-2,6-Diaminoheptanedioate <=> meso-2,6-Diaminoheptanedioate (R02735, EC 5.1.1.7). Catalysed by diaminopimelate epimerase: dapF (PSQ19_13460).
9. meso-2,6-Diaminoheptanedioate <=> L-Lysine. meso-2,6-Diaminoheptanedioate <=> L-Lysine + CO2 (R00451, EC 4.1.1.20). Catalysed by diaminopimelate decarboxylase: lysA (PSQ19_11620).

Reaction sequence 3:
1. Oxaloacetate + Acetyl-CoA <=> Citrate. Citrate + CoA <=> Acetyl-CoA + H2O + Oxaloacetate (R00351, EC 2.3.3.1). Catalysed by citrate synthase: PSQ19_14355, PSQ19_14365.
2. Citrate <=> Isocitrate. Citrate <=> cis-Aconitate + H2O (R01325, EC 4.2.1.3). Catalysed by aconitate hydratase A / 2-methylisocitrate dehydratase: acnA (PSQ19_13205). Then: Isocitrate <=> cis-Aconitate + H2O (R01900, EC 4.2.1.3). Catalysed by aconitate hydratase A / 2-methylisocitrate dehydratase: acnA. Alternatively: Citrate <=> Isocitrate (R01324, EC 4.2.1.3). Catalysed by aconitate hydratase A / 2-methylisocitrate dehydratase: acnA.
3. Isocitrate <=> 2-Oxoglutarate. Isocitrate + NADP+ <=> Oxalosuccinate + NADPH + H+ (R01899, EC 1.1.1.42). Catalysed by isocitrate dehydrogenase: PSQ19_06650. Then: Oxalosuccinate <=> 2-Oxoglutarate + CO2 (R00268, EC 1.1.1.42). Catalysed by isocitrate dehydrogenase: PSQ19_06650. Alternatively: Isocitrate + NADP+ <=> 2-Oxoglutarate + CO2 + NADPH + H+ (R00267, EC 1.1.1.42). Catalysed by isocitrate dehydrogenase: PSQ19_06650.

Reaction sequence 4:
1. L-Glutamate <=> N-Acetyl-L-glutamate. Acetyl-CoA + L-Glutamate <=> CoA + N-Acetyl-L-glutamate (R00259, EC 2.3.1.1). Catalysed by glutamate N-acetyltransferase / amino-acid N-acetyltransferase: argJ (PSQ19_11270).
2. N-Acetyl-L-glutamate <=> N-Acetyl-L-glutamate 5-phosphate. ATP + N-Acetyl-L-glutamate <=> ADP + N-Acetyl-L-glutamate 5-phosphate (R02649, EC 2.7.2.8). Catalysed by acetylglutamate kinase: argB (PSQ19_16970).
3. N-Acetyl-L-glutamate 5-phosphate <=> N-Acetyl-L-glutamate 5-semialdehyde. N-Acetyl-L-glutamate 5-semialdehyde + Orthophosphate + NADP+ <=> N-Acetyl-L-glutamate 5-phosphate + NADPH + H+ (R03443, EC 1.2.1.38). Catalysed by N-acetyl-gamma-glutamyl-phosphate reductase: argC (PSQ19_13100).
4. N-Acetyl-L-glutamate 5-semialdehyde <=> N-Acetylornithine. N-Acetylornithine + 2-Oxoglutarate <=> N-Acetyl-L-glutamate 5-semialdehyde + L-Glutamate (R02283, EC 2.6.1.11). Catalysed by acetylornithine/N-succinyldiaminopimelate aminotransferase: PSQ19_16050.
5. N-Acetylornithine <=> L-Ornithine. N-Acetylornithine + H2O <=> Acetate + L-Ornithine (R00669, EC 3.5.1.16). Catalysed by acetylornithine deacetylase: argE (PSQ19_19050). Alternatively: N-Acetylornithine + L-Glutamate <=> L-Ornithine + N-Acetyl-L-glutamate (R02282, EC 2.3.1.35). Catalysed by glutamate N-acetyltransferase / amino-acid N-acetyltransferase: argJ.

Reaction sequence 5:
1. Glycerone phosphate <=> D-Glyceraldehyde 3-phosphate. D-Glyceraldehyde 3-phosphate <=> Glycerone phosphate (R01015, EC 5.3.1.1). Catalysed by triosephosphate isomerase (TIM): tpiA (PSQ19_03715).
2. D-Glyceraldehyde 3-phosphate <=> 3-Phospho-D-glyceroyl phosphate. D-Glyceraldehyde 3-phosphate + Orthophosphate + NAD+ <=> 3-Phospho-D-glyceroyl phosphate + NADH + H+ (R01061, EC 1.2.1.12). Catalysed by glyceraldehyde 3-phosphate dehydrogenase (phosphorylating): gap (PSQ19_09795).
3. 3-Phospho-D-glyceroyl phosphate <=> 3-Phospho-D-glycerate. ATP + 3-Phospho-D-glycerate <=> ADP + 3-Phospho-D-glyceroyl phosphate (R01512, EC 2.7.2.3). Catalysed by phosphoglycerate kinase: PSQ19_09800.
4. 3-Phospho-D-glycerate <=> 2-Phospho-D-glycerate. 2-Phospho-D-glycerate <=> 3-Phospho-D-glycerate (R01518, EC 5.4.2.11). Catalysed by 2,3-bisphosphoglycerate-dependent phosphoglycerate mutase: PSQ19_13950.
5. 2-Phospho-D-glycerate <=> Phosphoenolpyruvate. 2-Phospho-D-glycerate <=> Phosphoenolpyruvate + H2O (R00658, EC 4.2.1.11). Catalysed by enolase 1/2/3: eno (PSQ19_03750), eno (PSQ19_17810).
6. Phosphoenolpyruvate <=> Pyruvate. ATP + Pyruvate <=> ADP + Phosphoenolpyruvate (R00200, EC 2.7.1.40). Catalysed by pyruvate kinase: pyk (PSQ19_09985).

Reaction sequence 6 (genes listed for only part of it):
1. AMP <=> IMP. Reaction R00181. No gene is listed for this step.
2. IMP <=> Inosine. IMP + H2O <=> Inosine + Orthophosphate (R01126, EC 3.1.3.5). Catalysed by 5'/3'-nucleotidase: surE (PSQ19_04235); 5'-nucleotidase / UDP-sugar diphosphatase: PSQ19_09085.
3. From the substrate of step 1: AMP <=> Adenosine. AMP + H2O <=> Adenosine + Orthophosphate (R00183, EC 3.1.3.5). Catalysed by 5'/3'-nucleotidase: surE; 5'-nucleotidase / UDP-sugar diphosphatase: PSQ19_09085.
4. Adenosine <=> Inosine. Adenosine + H2O <=> Inosine + Ammonia (R01560, EC 3.5.4.4). Catalysed by purine-nucleoside/S-methyl-5'-thioadenosine phosphorylase / adenosine deaminase: pgeF (PSQ19_08760).
5. Inosine <=> Hypoxanthine. Inosine + Orthophosphate <=> Hypoxanthine + alpha-D-Ribose 1-phosphate (R01863, EC 2.4.2.1). Catalysed by purine-nucleoside phosphorylase: PSQ19_16595; purine-nucleoside phosphorylase: deoD (PSQ19_13105); purine-nucleoside/S-methyl-5'-thioadenosine phosphorylase / adenosine deaminase: pgeF.
6. Hypoxanthine <=> Xanthine. Hypoxanthine + NAD+ + H2O <=> Xanthine + NADH + H+ (R01768, EC 1.17.1.4). Catalysed by xanthine dehydrogenase small subunit: xdhA (PSQ19_09000); xanthine dehydrogenase large subunit: xdhB (PSQ19_08995).
7. Xanthine <=> Urate. Xanthine + NAD+ + H2O <=> Urate + NADH + H+ (R02103, EC 1.17.1.4). Catalysed by xanthine dehydrogenase small subunit: xdhA; xanthine dehydrogenase large subunit: xdhB.

Reaction sequence 7:
1. IMP <=> Xanthosine 5'-phosphate. IMP + NAD+ + H2O <=> Xanthosine 5'-phosphate + NADH + H+ (R01130, EC 1.1.1.205). Catalysed by IMP dehydrogenase: guaB (PSQ19_01700).
2. Xanthosine 5'-phosphate <=> GMP. ATP + Xanthosine 5'-phosphate + Ammonia <=> AMP + Diphosphate + GMP (R01230, EC 6.3.5.2). Catalysed by GMP synthase (glutamine-hydrolysing): guaA (PSQ19_01720). Alternatively: ATP + Xanthosine 5'-phosphate + L-Glutamine + H2O <=> AMP + Diphosphate + GMP + L-Glutamate (R01231, EC 6.3.5.2). Catalysed by GMP synthase (glutamine-hydrolysing): guaA.
3. GMP <=> GDP. ATP + GMP <=> ADP + GDP (R00332, EC 2.7.4.8). Catalysed by guanylate kinase: gmk (PSQ19_05750).
4. GDP <=> GTP. ATP + GDP <=> ADP + GTP (R00330, EC 2.7.4.6). Catalysed by nucleoside-diphosphate kinase: ndk (PSQ19_05675).

Reaction sequence 8:
1. L-Aspartate <=> 4-Phospho-L-aspartate. Reaction R00480 (PSQ19_11200, PSQ19_18990), as in step 1 of reaction sequence 2.
2. 4-Phospho-L-aspartate <=> L-Aspartate 4-semialdehyde. Reaction R02291 (PSQ19_13060), as in step 2 of reaction sequence 2.
3. L-Aspartate 4-semialdehyde <=> L-2,4-Diaminobutanoate. L-Glutamate + L-Aspartate 4-semialdehyde <=> 2-Oxoglutarate + L-2,4-Diaminobutanoate (R06977, EC 2.6.1.76). Catalysed by diaminobutyrate-2-oxoglutarate transaminase: ectB (PSQ19_18965); L-2,4-diaminobutyrate transaminase: PSQ19_18995.
4. L-2,4-Diaminobutanoate <=> N(gamma)-Acetyldiaminobutyrate. L-2,4-Diaminobutanoate + Acetyl-CoA <=> N(gamma)-Acetyldiaminobutyrate + CoA (R06978, EC 2.3.1.178). Catalysed by L-2,4-diaminobutyric acid acetyltransferase: ectA (PSQ19_18960).
5. N(gamma)-Acetyldiaminobutyrate <=> Ectoine. N(gamma)-Acetyldiaminobutyrate <=> H2O + Ectoine (R06979, EC 4.2.1.108). Catalysed by L-ectoine synthase: PSQ19_18970.

Reaction sequence 9:
1. D-Galactonate <=> 2-Dehydro-3-deoxy-D-galactonate. D-Galactonate <=> 2-Dehydro-3-deoxy-D-galactonate + H2O (R03033, EC 4.2.1.6). Catalysed by galactonate dehydratase: PSQ19_02400.
2. 2-Dehydro-3-deoxy-D-galactonate <=> 2-Dehydro-3-deoxy-6-phospho-D-galactonate. ATP + 2-Dehydro-3-deoxy-D-galactonate <=> ADP + 2-Dehydro-3-deoxy-6-phospho-D-galactonate (R03387, EC 2.7.1.58). Catalysed by 2-dehydro-3-deoxygalactonokinase: PSQ19_03405.
3. 2-Dehydro-3-deoxy-6-phospho-D-galactonate <=> D-Glyceraldehyde 3-phosphate. 2-Dehydro-3-deoxy-6-phospho-D-galactonate <=> Pyruvate + D-Glyceraldehyde 3-phosphate (R01064, EC 4.1.2.21). Catalysed by 2-dehydro-3-deoxyphosphogalactonate aldolase: PSQ19_03400.
4. D-Glyceraldehyde 3-phosphate <=> 3-Phospho-D-glyceroyl phosphate. Reaction R01061 (gap), as in step 2 of reaction sequence 5.
5. 3-Phospho-D-glyceroyl phosphate <=> 3-Phospho-D-glycerate. Reaction R01512 (PSQ19_09800), as in step 3 of reaction sequence 5.

Reaction sequence 10:
1. IMP <=> N6-(1,2-Dicarboxyethyl)-AMP. GTP + IMP + L-Aspartate <=> GDP + Orthophosphate + N6-(1,2-Dicarboxyethyl)-AMP (R01135, EC 6.3.4.4). Catalysed by adenylosuccinate synthase: PSQ19_09625.
2. N6-(1,2-Dicarboxyethyl)-AMP <=> AMP. N6-(1,2-Dicarboxyethyl)-AMP <=> Fumarate + AMP (R01083, EC 4.3.2.2). Catalysed by adenylosuccinate lyase: purB (PSQ19_06510).
3. AMP <=> ADP. ATP + AMP <=> 2 ADP (R00127, EC 2.7.4.3). Catalysed by adenylate kinase: PSQ19_03015.
4. ADP <=> ATP. ATP + NDP <=> ADP + Nucleoside triphosphate (R00331, EC 2.7.4.6). Catalysed by nucleoside-diphosphate kinase: ndk.

Reaction sequence 11:
1. Glycine + Lipoylprotein <=> [Protein]-S8-aminomethyldihydrolipoyllysine + CO2 (R03425, EC 1.4.4.2). Catalysed by glycine cleavage system P protein (glycine dehydrogenase) subunit 1: gcvPA (PSQ19_18330); glycine cleavage system P protein (glycine dehydrogenase) subunit 2: gcvPB (PSQ19_18335).
2. [Protein]-S8-aminomethyldihydrolipoyllysine + Tetrahydrofolate <=> Dihydrolipoylprotein + 5,10-Methylenetetrahydrofolate + Ammonia (R04125, EC 2.1.2.10). Catalysed by glycine cleavage system T protein (aminomethyltransferase): gcvT (PSQ19_18320).
3. Dihydrolipoylprotein <=> Lipoylprotein. Dihydrolipoylprotein + NAD+ <=> Lipoylprotein + NADH + H+ (R03815, EC 1.8.1.4). Catalysed by dihydrolipoyl dehydrogenase: lpdA (PSQ19_12940).
4. From the substrate of step 2: Glycine + Tetrahydrofolate <=> Ammonia + 5,10-Methylenetetrahydrofolate. Glycine + Tetrahydrofolate + NAD+ <=> 5,10-Methylenetetrahydrofolate + Ammonia + CO2 + NADH + H+ (R01221, EC 1.4.1.27). Catalysed by glycine cleavage system P protein (glycine dehydrogenase) subunit 1: gcvPA; glycine cleavage system P protein (glycine dehydrogenase) subunit 2: gcvPB; dihydrolipoyl dehydrogenase: lpdA; glycine cleavage system T protein (aminomethyltransferase): gcvT.

Reaction sequence 12:
1. L-Glutamate <=> L-Glutamyl 5-phosphate. ATP + L-Glutamate <=> ADP + L-Glutamyl 5-phosphate (R00239, EC 2.7.2.11). Catalysed by glutamate 5-kinase: proB (PSQ19_12205).
2. L-Glutamyl 5-phosphate <=> L-Glutamate 5-semialdehyde. L-Glutamate 5-semialdehyde + Orthophosphate + NADP+ <=> L-Glutamyl 5-phosphate + NADPH + H+ (R03313, EC 1.2.1.41). Catalysed by glutamate-5-semialdehyde dehydrogenase: PSQ19_12210.
3. L-Glutamate 5-semialdehyde <=> (S)-1-Pyrroline-5-carboxylate. L-Glutamate 5-semialdehyde <=> (S)-1-Pyrroline-5-carboxylate + H2O (R03314). Non-enzymatic.
4. (S)-1-Pyrroline-5-carboxylate <=> L-Proline. L-Proline + NADP+ <=> (S)-1-Pyrroline-5-carboxylate + NADPH + H+ (R01251, EC 1.5.1.2). Catalysed by pyrroline-5-carboxylate reductase: proC (PSQ19_08730).

Reaction sequence 13:
1. alpha-D-Glucose <=> alpha-D-Glucose 6-phosphate. ATP + alpha-D-Glucose <=> ADP + alpha-D-Glucose 6-phosphate (R01786, EC 2.7.1.2). Catalysed by glucokinase: PSQ19_17580.
2. alpha-D-Glucose 6-phosphate <=> D-Glucose 1-phosphate. D-Glucose 1-phosphate <=> alpha-D-Glucose 6-phosphate (R00959, EC 5.4.2.2). Catalysed by phosphoglucomutase: PSQ19_07515.
3. D-Glucose 1-phosphate <=> UDP-glucose. UTP + D-Glucose 1-phosphate <=> Diphosphate + UDP-glucose (R00289, EC 2.7.7.9). Catalysed by UTP--glucose-1-phosphate uridylyltransferase: galU (PSQ19_10215).

Reaction sequence 14:
1. UDP-N-acetyl-alpha-D-glucosamine <=> UDP-N-acetyl-D-mannosamine (R00420, EC 5.1.3.14). Catalysed by UDP-N-acetylglucosamine 2-epimerase (non-hydrolysing): wecB (PSQ19_01550), wecB (PSQ19_17165).
2. UDP-N-acetyl-D-mannosamine <=> UDP-N-acetyl-D-mannosaminouronate. UDP-N-acetyl-D-mannosamine + 2 NAD+ + H2O <=> UDP-N-acetyl-D-mannosaminouronate + 2 NADH + 2 H+ (R03317, EC 1.1.1.336). Catalysed by UDP-N-acetyl-D-mannosaminuronic acid dehydrogenase: wecC (PSQ19_01555).

Reaction sequence 15 (genes listed for only part of it):
1. Palmitoyl-CoA <=> trans-Hexadec-2-enoyl-CoA. Palmitoyl-CoA + FAD <=> trans-Hexadec-2-enoyl-CoA + FADH2 (R01279, EC 1.3.99.-). Catalysed by acyl-CoA dehydrogenase: PSQ19_10045.
2. trans-Hexadec-2-enoyl-CoA <=> (S)-3-Hydroxyhexadecanoyl-CoA. (S)-3-Hydroxyhexadecanoyl-CoA <=> trans-Hexadec-2-enoyl-CoA + H2O (R04738, EC 4.2.1.17). Catalysed by 3-hydroxyacyl-CoA dehydrogenase / enoyl-CoA hydratase / 3-hydroxybutyryl-CoA epimerase: PSQ19_10035.
3. (S)-3-Hydroxyhexadecanoyl-CoA <=> 3-Oxopalmitoyl-CoA. (S)-3-Hydroxyhexadecanoyl-CoA + NAD+ <=> 3-Oxopalmitoyl-CoA + NADH + H+ (R04737, EC 1.1.1.35). Catalysed by 3-hydroxyacyl-CoA dehydrogenase / enoyl-CoA hydratase / 3-hydroxybutyryl-CoA epimerase: PSQ19_10035.
4. 3-Oxopalmitoyl-CoA <=> Tetradecanoyl-CoA + Acetyl-CoA. Reaction R03991. No gene is listed for this step.
5. Tetradecanoyl-CoA <=> trans-Tetradec-2-enoyl-CoA. Tetradecanoyl-CoA + FAD <=> trans-Tetradec-2-enoyl-CoA + FADH2 (R03990, EC 1.3.99.-). Catalysed by acyl-CoA dehydrogenase: PSQ19_10045.
6. trans-Tetradec-2-enoyl-CoA <=> (S)-3-Hydroxytetradecanoyl-CoA. (S)-3-Hydroxytetradecanoyl-CoA <=> trans-Tetradec-2-enoyl-CoA + H2O (R04740, EC 4.2.1.17). Catalysed by 3-hydroxyacyl-CoA dehydrogenase / enoyl-CoA hydratase / 3-hydroxybutyryl-CoA epimerase: PSQ19_10035.
7. (S)-3-Hydroxytetradecanoyl-CoA <=> 3-Oxotetradecanoyl-CoA. (S)-3-Hydroxytetradecanoyl-CoA + NAD+ <=> 3-Oxotetradecanoyl-CoA + NADH (R04739, EC 1.1.1.35). Catalysed by 3-hydroxyacyl-CoA dehydrogenase / enoyl-CoA hydratase / 3-hydroxybutyryl-CoA epimerase: PSQ19_10035.
8. 3-Oxotetradecanoyl-CoA <=> Lauroyl-CoA + Acetyl-CoA. Reaction R03858. No gene is listed for this step.
9. Lauroyl-CoA <=> 2-trans-Dodecenoyl-CoA. Lauroyl-CoA + FAD <=> 2-trans-Dodecenoyl-CoA + FADH2 (R03857, EC 1.3.99.-). Catalysed by acyl-CoA dehydrogenase: PSQ19_10045.
10. 2-trans-Dodecenoyl-CoA <=> (S)-3-Hydroxydodecanoyl-CoA. (S)-3-Hydroxydodecanoyl-CoA <=> 2-trans-Dodecenoyl-CoA + H2O (R04170, EC 4.2.1.17). Catalysed by 3-hydroxyacyl-CoA dehydrogenase / enoyl-CoA hydratase / 3-hydroxybutyryl-CoA epimerase: PSQ19_10035.
11. (S)-3-Hydroxydodecanoyl-CoA <=> 3-Oxododecanoyl-CoA. (S)-3-Hydroxydodecanoyl-CoA + NAD+ <=> 3-Oxododecanoyl-CoA + NADH + H+ (R04741, EC 1.1.1.35). Catalysed by 3-hydroxyacyl-CoA dehydrogenase / enoyl-CoA hydratase / 3-hydroxybutyryl-CoA epimerase: PSQ19_10035.
12. 3-Oxododecanoyl-CoA <=> Decanoyl-CoA + Acetyl-CoA. Reaction R04742. No gene is listed for this step.
13. Decanoyl-CoA <=> trans-Dec-2-enoyl-CoA. Decanoyl-CoA + FAD <=> trans-Dec-2-enoyl-CoA + FADH2 (R04754, EC 1.3.99.-). Catalysed by acyl-CoA dehydrogenase: PSQ19_10045.
14. trans-Dec-2-enoyl-CoA <=> (S)-Hydroxydecanoyl-CoA. (S)-Hydroxydecanoyl-CoA <=> trans-Dec-2-enoyl-CoA + H2O (R04744, EC 4.2.1.17). Catalysed by 3-hydroxyacyl-CoA dehydrogenase / enoyl-CoA hydratase / 3-hydroxybutyryl-CoA epimerase: PSQ19_10035.
15. (S)-Hydroxydecanoyl-CoA <=> 3-Oxodecanoyl-CoA. Reaction R04743. No gene is listed for this step.
16. 3-Oxodecanoyl-CoA <=> Octanoyl-CoA + Acetyl-CoA. Reaction R03778. No gene is listed for this step.
17. Octanoyl-CoA <=> trans-Oct-2-enoyl-CoA. Octanoyl-CoA + FAD <=> trans-Oct-2-enoyl-CoA + FADH2 (R03777, EC 1.3.99.-). Catalysed by acyl-CoA dehydrogenase: PSQ19_10045.
18. trans-Oct-2-enoyl-CoA <=> (S)-3-Hydroxyoctanoyl-CoA. (S)-3-Hydroxyoctanoyl-CoA <=> trans-Oct-2-enoyl-CoA + H2O (R04746, EC 4.2.1.17). Catalysed by 3-hydroxyacyl-CoA dehydrogenase / enoyl-CoA hydratase / 3-hydroxybutyryl-CoA epimerase: PSQ19_10035.
19. (S)-3-Hydroxyoctanoyl-CoA <=> 3-Oxooctanoyl-CoA. (S)-3-Hydroxyoctanoyl-CoA + NAD+ <=> 3-Oxooctanoyl-CoA + NADH + H+ (R04745, EC 1.1.1.35). Catalysed by 3-hydroxyacyl-CoA dehydrogenase / enoyl-CoA hydratase / 3-hydroxybutyryl-CoA epimerase: PSQ19_10035.
20. 3-Oxooctanoyl-CoA <=> Hexanoyl-CoA + Acetyl-CoA. Reaction R04747. No gene is listed for this step.
21. Hexanoyl-CoA <=> trans-Hex-2-enoyl-CoA. Hexanoyl-CoA + FAD <=> trans-Hex-2-enoyl-CoA + FADH2 (R04751, EC 1.3.99.-). Catalysed by acyl-CoA dehydrogenase: PSQ19_10045.
22. trans-Hex-2-enoyl-CoA <=> (S)-Hydroxyhexanoyl-CoA. (S)-Hydroxyhexanoyl-CoA <=> trans-Hex-2-enoyl-CoA + H2O (R04749, EC 4.2.1.17). Catalysed by 3-hydroxyacyl-CoA dehydrogenase / enoyl-CoA hydratase / 3-hydroxybutyryl-CoA epimerase: PSQ19_10035.
23. (S)-Hydroxyhexanoyl-CoA <=> 3-Oxohexanoyl-CoA. (S)-Hydroxyhexanoyl-CoA + NAD+ <=> 3-Oxohexanoyl-CoA + NADH + H+ (R04748, EC 1.1.1.35). Catalysed by 3-hydroxyacyl-CoA dehydrogenase / enoyl-CoA hydratase / 3-hydroxybutyryl-CoA epimerase: PSQ19_10035.
24. 3-Oxohexanoyl-CoA <=> Butanoyl-CoA + Acetyl-CoA. Acetyl-CoA + Butanoyl-CoA <=> CoA + 3-Oxohexanoyl-CoA (R01177, EC 2.3.1.9). Catalysed by acetyl-CoA C-acetyltransferase: PSQ19_01275, PSQ19_10030, PSQ19_16125.
25. Butanoyl-CoA <=> Crotonoyl-CoA. Butanoyl-CoA + FAD <=> FADH2 + Crotonoyl-CoA (R01175, EC 1.3.99.-). Catalysed by acyl-CoA dehydrogenase: PSQ19_10045.
26. Crotonoyl-CoA <=> (S)-3-Hydroxybutanoyl-CoA. (S)-3-Hydroxybutanoyl-CoA <=> Crotonoyl-CoA + H2O (R03026, EC 4.2.1.17). Catalysed by 3-hydroxyacyl-CoA dehydrogenase / enoyl-CoA hydratase / 3-hydroxybutyryl-CoA epimerase: PSQ19_10035.
27. (S)-3-Hydroxybutanoyl-CoA <=> Acetoacetyl-CoA. (S)-3-Hydroxybutanoyl-CoA + NAD+ <=> Acetoacetyl-CoA + NADH + H+ (R01975, EC 1.1.1.35). Catalysed by 3-hydroxyacyl-CoA dehydrogenase / enoyl-CoA hydratase / 3-hydroxybutyryl-CoA epimerase: PSQ19_10035.
28. Acetoacetyl-CoA <=> Acetyl-CoA. 2 Acetyl-CoA <=> CoA + Acetoacetyl-CoA (R00238, EC 2.3.1.9). Catalysed by acetyl-CoA C-acetyltransferase: PSQ19_01275, PSQ19_10030, PSQ19_16125.

Reaction sequence 16 (genes listed for only part of it):
1. Uroporphyrinogen III <=> Precorrin 2. 2 S-Adenosyl-L-methionine + Uroporphyrinogen III <=> 2 S-Adenosyl-L-homocysteine + Precorrin 2 (R03194, EC 2.1.1.107). Catalysed by uroporphyrin-III C-methyltransferase / precorrin-2 dehydrogenase / sirohydrochlorin ferrochelatase: cysG (PSQ19_06970); uroporphyrin-III C-methyltransferase: cobA (PSQ19_18065).
2. Precorrin 2 <=> Sirohydrochlorin. Precorrin 2 + NAD+ <=> Sirohydrochlorin + NADH + H+ (R03947, EC 1.3.1.76). Catalysed by uroporphyrin-III C-methyltransferase / precorrin-2 dehydrogenase / sirohydrochlorin ferrochelatase: cysG.
3. Sirohydrochlorin <=> Cobalt-sirohydrochlorin. Sirohydrochlorin + Cobalt ion <=> Cobalt-sirohydrochlorin + 2 H+ (R05807, EC 4.99.1.3). Catalysed by sirohydrochlorin cobaltochelatase: PSQ19_18025.
4. Cobalt-sirohydrochlorin <=> Cobalt-factor III. Cobalt-sirohydrochlorin + S-Adenosyl-L-methionine <=> Cobalt-factor III + S-Adenosyl-L-homocysteine (R05808, EC 2.1.1.151). Catalysed by precorrin-2/cobalt-factor-2 C20-methyltransferase: cobI (PSQ19_18040).
5. Cobalt-factor III <=> Cobalt-precorrin 4. S-Adenosyl-L-methionine + Cobalt-factor III + Reduced acceptor <=> S-Adenosyl-L-homocysteine + Cobalt-precorrin 4 + Acceptor (R11580, EC 2.1.1.272). Catalysed by cobalt-precorrin 5A hydrolase / cobalt-factor III methyltransferase / precorrin-3B C17-methyltransferase: cobJ (PSQ19_18045).
6. Cobalt-precorrin 4 <=> Cobalt-precorrin 5A. Cobalt-precorrin 4 + S-Adenosyl-L-methionine <=> Cobalt-precorrin 5A + S-Adenosyl-L-homocysteine (R05810, EC 2.1.1.271). Catalysed by precorrin-4/cobalt-precorrin-4 C11-methyltransferase: cobM (PSQ19_18050).
7. Cobalt-precorrin 5A <=> Cobalt-precorrin 5B. Cobalt-precorrin 5A + H2O <=> Cobalt-precorrin 5B + Acetaldehyde (R07772, EC 3.7.1.12). Catalysed by cobalt-precorrin 5A hydrolase / cobalt-factor III methyltransferase / precorrin-3B C17-methyltransferase: cobJ.
8. Cobalt-precorrin 5B <=> Cobalt-precorrin 6. Reaction R07773. No gene is listed for this step.
9. Cobalt-precorrin 6 <=> Cobalt-dihydro-precorrin 6. Cobalt-precorrin 6 + NADH + H+ <=> Cobalt-dihydro-precorrin 6 + NAD+ (R05812, EC 1.3.1.106). Catalysed by precorrin-6A/cobalt-precorrin-6A reductase: PSQ19_18055.
10. Cobalt-dihydro-precorrin 6 <=> Cobalt-precorrin 7. Cobalt-dihydro-precorrin 6 + S-Adenosyl-L-methionine <=> Cobalt-precorrin 7 + S-Adenosyl-L-homocysteine + CO2 (R07774, EC 2.1.1.196). Catalysed by precorrin-6B C5,15-methyltransferase / cobalt-precorrin-6B C5,C15-methyltransferase: cbiE (PSQ19_18035).
11. Cobalt-precorrin 7 <=> Cobalt-precorrin 8. Cobalt-precorrin 7 + S-Adenosyl-L-methionine <=> Cobalt-precorrin 8 + S-Adenosyl-L-homocysteine (R07775, EC 2.1.1.289). Catalysed by precorrin-6B C5,15-methyltransferase / cobalt-precorrin-6B C5,C15-methyltransferase: cbiE.
12. Cobalt-precorrin 8 <=> Cobyrinate (R05814, EC 5.4.99.60). Catalysed by precorrin-8X/cobalt-precorrin-8 methylmutase: PSQ19_18030.
13. Cobyrinate <=> Cob(II)yrinate a,c diamide. Cobyrinate + 2 L-Glutamine + 2 ATP + 2 H2O <=> Cob(II)yrinate a,c diamide + 2 L-Glutamate + 2 ADP + 2 Orthophosphate (R05815, EC 6.3.5.11). Catalysed by cobyrinic acid a,c-diamide synthase: PSQ19_18070.

Reaction sequence 17:
1. Pyruvate <=> (S)-2-Acetolactate. (S)-2-Acetolactate + CO2 <=> 2 Pyruvate (R00226, EC 2.2.1.6). Catalysed by acetolactate synthase I/II/III large subunit: PSQ19_07120.
2. (S)-2-Acetolactate <=> 3-Hydroxy-3-methyl-2-oxobutanoic acid (R05071, EC 1.1.1.86). Catalysed by ketol-acid reductoisomerase: ilvC (PSQ19_07080).
3. 3-Hydroxy-3-methyl-2-oxobutanoic acid => (R)-2,3-Dihydroxy-3-methylbutanoate. (R)-2,3-Dihydroxy-3-methylbutanoate + NADP+ <=> 3-Hydroxy-3-methyl-2-oxobutanoic acid + NADPH + H+ (R04440, EC 1.1.1.86). Catalysed by ketol-acid reductoisomerase: ilvC.
  Alternative to steps 2-3: (S)-2-Acetolactate => (R)-2,3-Dihydroxy-3-methylbutanoate. (R)-2,3-Dihydroxy-3-methylbutanoate + NADP+ <=> (S)-2-Acetolactate + NADPH + H+ (R04439, EC 1.1.1.86). Catalysed by ketol-acid reductoisomerase: ilvC.
4. (R)-2,3-Dihydroxy-3-methylbutanoate <=> 3-Methyl-2-oxobutanoic acid. (R)-2,3-Dihydroxy-3-methylbutanoate <=> 3-Methyl-2-oxobutanoic acid + H2O (R04441, EC 4.2.1.9). Catalysed by dihydroxy-acid dehydratase: ilvD (PSQ19_11220).
5. 3-Methyl-2-oxobutanoic acid <=> L-Valine. L-Valine + 2-Oxoglutarate <=> 3-Methyl-2-oxobutanoic acid + L-Glutamate (R01214, EC 2.6.1.42). Catalysed by branched-chain amino acid aminotransferase: PSQ19_08720, PSQ19_18665.
6. New starting compound: 2-Oxobutanoate <=> (S)-2-Aceto-2-hydroxybutanoate. Pyruvate + 2-Oxobutanoate <=> (S)-2-Aceto-2-hydroxybutanoate + CO2 (R08648, EC 2.2.1.6). Catalysed by acetolactate synthase I/II/III large subunit: PSQ19_07120.
7. (S)-2-Aceto-2-hydroxybutanoate <=> (R)-3-Hydroxy-3-methyl-2-oxopentanoate (R05069, EC 1.1.1.86). Catalysed by ketol-acid reductoisomerase: ilvC.
8. (R)-3-Hydroxy-3-methyl-2-oxopentanoate => (R)-2,3-Dihydroxy-3-methylpentanoate. (R)-2,3-Dihydroxy-3-methylpentanoate + NADP+ <=> (R)-3-Hydroxy-3-methyl-2-oxopentanoate + NADPH + H+ (R05068, EC 1.1.1.86). Catalysed by ketol-acid reductoisomerase: ilvC.
9. (R)-2,3-Dihydroxy-3-methylpentanoate <=> (S)-3-Methyl-2-oxopentanoic acid. (R)-2,3-Dihydroxy-3-methylpentanoate <=> (S)-3-Methyl-2-oxopentanoic acid + H2O (R05070, EC 4.2.1.9). Catalysed by dihydroxy-acid dehydratase: ilvD.
10. (S)-3-Methyl-2-oxopentanoic acid <=> L-Isoleucine. L-Isoleucine + 2-Oxoglutarate <=> (S)-3-Methyl-2-oxopentanoic acid + L-Glutamate (R02199, EC 2.6.1.42). Catalysed by branched-chain amino acid aminotransferase: PSQ19_08720, PSQ19_18665.

Name of this pathway: Metabolic pathways - Devosia algicola
KEGG pathway dag01100
Class: Pathway map
